# 2-Oxocarboxylic acid metabolism - Flavobacterium covae
KEGG pathway fcv01210
Organism: Flavobacterium covae (Prokaryotes > Bacteria > Bacteroidota > Flavobacterium)
Projected from a reference pathway through KEGG orthologs, so not all of it need apply to this organism.
Class: Pathway map

2-Oxocarboxylic acids, also called 2-oxo acids and alpha-keto acids, are the most elementary set of metabolites that includes pyruvate (2-oxopropanoate), 2-oxobutanoate, oxaloacetate (2-oxosuccinate) and 2-oxoglutarate. This diagram illustrates the architecture of chain extension and modification reaction modules for 2-oxocarboxylic acids. The chain extension module RM001 is a tricarboxylic pathway where acetyl-CoA derived carbon is used to extend the chain length by one. The chain modification modules RM002 (including RM032) and RM033, together with a reductive amination step (RC00006 or RC00036), generate basic and branched-chain amino acids, respectively. The modification module RM030 is used in the biosynthesis of glucosinolates, a class of plant secondary metabolites, for conversion to oxime followed by addition of thio-glucose moiety. Furthermore, the chain extension from 2-oxoadipate to 2-oxosuberate is followed by coenzyme B biosynthesis in methonogenic archaea.

## Valine/isoleucine biosynthesis, pyruvate => valine / 2-oxobutanoate => isoleucine (module M00019, complete in this genome)
Step 1: Pyruvate => (S)-2-Acetolactate. (S)-2-Acetolactate + CO2 <=> 2 Pyruvate (R00226, EC 2.2.1.6). Catalysed by acetolactate synthase I/II/III large subunit: AWN65_09740; acetolactate synthase I/III small subunit: AWN65_09735.
Step 2: (S)-2-Acetolactate <=> 3-Hydroxy-3-methyl-2-oxobutanoic acid (R05071, EC 1.1.1.86). Catalysed by ketol-acid reductoisomerase: AWN65_09730.
Step 3: 3-Hydroxy-3-methyl-2-oxobutanoic acid => (R)-2,3-Dihydroxy-3-methylbutanoate. (R)-2,3-Dihydroxy-3-methylbutanoate + NADP+ <=> 3-Hydroxy-3-methyl-2-oxobutanoic acid + NADPH + H+ (R04440, EC 1.1.1.86). Catalysed by ketol-acid reductoisomerase: AWN65_09730.
Alternative to steps 2-3: (S)-2-Acetolactate => (R)-2,3-Dihydroxy-3-methylbutanoate. (R)-2,3-Dihydroxy-3-methylbutanoate + NADP+ <=> (S)-2-Acetolactate + NADPH + H+ (R04439, EC 1.1.1.86). Catalysed by ketol-acid reductoisomerase: AWN65_09730.
Step 4: (R)-2,3-Dihydroxy-3-methylbutanoate => 3-Methyl-2-oxobutanoic acid. (R)-2,3-Dihydroxy-3-methylbutanoate <=> 3-Methyl-2-oxobutanoic acid + H2O (R04441, EC 4.2.1.9). Catalysed by dihydroxy-acid dehydratase: AWN65_09745.
Step 5: 3-Methyl-2-oxobutanoic acid <=> L-Valine. L-Valine + 2-Oxoglutarate <=> 3-Methyl-2-oxobutanoic acid + L-Glutamate (R01214, EC 2.6.1.42). Catalysed by branched-chain amino acid aminotransferase: AWN65_07185, AWN65_08895, AWN65_09750.
Step 6: New starting compound: 2-Oxobutanoate => (S)-2-Aceto-2-hydroxybutanoate. Pyruvate + 2-Oxobutanoate <=> (S)-2-Aceto-2-hydroxybutanoate + CO2 (R08648, EC 2.2.1.6). Catalysed by acetolactate synthase I/II/III large subunit: AWN65_09740; acetolactate synthase I/III small subunit: AWN65_09735.
Step 7: (S)-2-Aceto-2-hydroxybutanoate <=> (R)-3-Hydroxy-3-methyl-2-oxopentanoate (R05069, EC 1.1.1.86). Catalysed by ketol-acid reductoisomerase: AWN65_09730.
Step 8: (R)-3-Hydroxy-3-methyl-2-oxopentanoate => (R)-2,3-Dihydroxy-3-methylpentanoate. (R)-2,3-Dihydroxy-3-methylpentanoate + NADP+ <=> (R)-3-Hydroxy-3-methyl-2-oxopentanoate + NADPH + H+ (R05068, EC 1.1.1.86). Catalysed by ketol-acid reductoisomerase: AWN65_09730.
Step 9: (R)-2,3-Dihydroxy-3-methylpentanoate => (S)-3-Methyl-2-oxopentanoic acid. (R)-2,3-Dihydroxy-3-methylpentanoate <=> (S)-3-Methyl-2-oxopentanoic acid + H2O (R05070, EC 4.2.1.9). Catalysed by dihydroxy-acid dehydratase: AWN65_09745.
Step 10: (S)-3-Methyl-2-oxopentanoic acid <=> L-Isoleucine. L-Isoleucine + 2-Oxoglutarate <=> (S)-3-Methyl-2-oxopentanoic acid + L-Glutamate (R02199, EC 2.6.1.42). Catalysed by branched-chain amino acid aminotransferase: AWN65_07185, AWN65_08895, AWN65_09750.

## Citrate cycle, first carbon oxidation, oxaloacetate => 2-oxoglutarate (module M00010, complete in this genome)
Step 1: Oxaloacetate + Acetyl-CoA => Citrate. Citrate + CoA <=> Acetyl-CoA + H2O + Oxaloacetate (R00351, EC 2.3.3.1). Catalysed by citrate synthase: gltA (AWN65_10560).
Step 2: Citrate => Isocitrate. Citrate <=> cis-Aconitate + H2O (R01325, EC 4.2.1.3). Catalysed by aconitate hydratase 2 / 2-methylisocitrate dehydratase: AWN65_09085. Then: Isocitrate <=> cis-Aconitate + H2O (R01900, EC 4.2.1.3). Catalysed by aconitate hydratase 2 / 2-methylisocitrate dehydratase: AWN65_09085. Alternatively: Citrate <=> Isocitrate (R01324, EC 4.2.1.3). Catalysed by aconitate hydratase 2 / 2-methylisocitrate dehydratase: AWN65_09085.
Step 3: Isocitrate => 2-Oxoglutarate. Isocitrate + NADP+ <=> Oxalosuccinate + NADPH + H+ (R01899, EC 1.1.1.42). Catalysed by isocitrate dehydrogenase: AWN65_08460. Then: Oxalosuccinate <=> 2-Oxoglutarate + CO2 (R00268, EC 1.1.1.42). Catalysed by isocitrate dehydrogenase: AWN65_08460. Alternatively: Isocitrate + NADP+ <=> 2-Oxoglutarate + CO2 + NADPH + H+ (R00267, EC 1.1.1.42). Catalysed by isocitrate dehydrogenase: AWN65_08460.

## Leucine biosynthesis, 2-oxoisovalerate => 2-oxoisocaproate (module M00432, complete in this genome)
Step 1: 3-Methyl-2-oxobutanoic acid + Acetyl-CoA => alpha-Isopropylmalate. alpha-Isopropylmalate + CoA <=> Acetyl-CoA + 3-Methyl-2-oxobutanoic acid + H2O (R01213, EC 2.3.3.13). Catalysed by 2-isopropylmalate synthase: AWN65_09570.
Step 2: alpha-Isopropylmalate => (2R,3S)-3-Isopropylmalate. alpha-Isopropylmalate <=> 2-Isopropylmaleate + H2O (R03968, EC 4.2.1.33). Catalysed by 3-isopropylmalate/(R)-2-methylmalate dehydratase large subunit: AWN65_09575; 3-isopropylmalate/(R)-2-methylmalate dehydratase small subunit: AWN65_09580. Then: (2R,3S)-3-Isopropylmalate <=> 2-Isopropylmaleate + H2O (R04001, EC 4.2.1.33). Catalysed by 3-isopropylmalate/(R)-2-methylmalate dehydratase large subunit: AWN65_09575; 3-isopropylmalate/(R)-2-methylmalate dehydratase small subunit: AWN65_09580.
Step 3: (2R,3S)-3-Isopropylmalate => 4-Methyl-2-oxopentanoate. (2R,3S)-3-Isopropylmalate + NAD+ <=> (2S)-2-Isopropyl-3-oxosuccinate + NADH + H+ (R04426, EC 1.1.1.85). Catalysed by 3-isopropylmalate dehydrogenase: AWN65_09585. Then: 4-Methyl-2-oxopentanoate + CO2 <=> (2S)-2-Isopropyl-3-oxosuccinate (R01652). Non-enzymatic.

## Ornithine biosynthesis, glutamate => ornithine (module M00028, partly present)
Step 1: L-Glutamate => N-Acetyl-L-glutamate. Reaction R00259. No gene is listed for this step.
Step 2: N-Acetyl-L-glutamate => N-Acetyl-L-glutamate 5-phosphate. ATP + N-Acetyl-L-glutamate <=> ADP + N-Acetyl-L-glutamate 5-phosphate (R02649, EC 2.7.2.8). Catalysed by acetylglutamate kinase: AWN65_14360.
Step 3: N-Acetyl-L-glutamate 5-phosphate => N-Acetyl-L-glutamate 5-semialdehyde. N-Acetyl-L-glutamate 5-semialdehyde + Orthophosphate + NADP+ <=> N-Acetyl-L-glutamate 5-phosphate + NADPH + H+ (R03443, EC 1.2.1.38). Catalysed by N-acetyl-gamma-glutamyl-phosphate reductase: AWN65_14345.
Step 4: N-Acetyl-L-glutamate 5-semialdehyde => N-Acetylornithine. N-Acetylornithine + 2-Oxoglutarate <=> N-Acetyl-L-glutamate 5-semialdehyde + L-Glutamate (R02283, EC 2.6.1.11). Catalysed by acetylornithine/N-succinyldiaminopimelate aminotransferase: AWN65_05025, AWN65_14350.
Step 5: N-Acetylornithine => L-Ornithine. N-Acetylornithine + H2O <=> Acetate + L-Ornithine (R00669, EC 3.5.1.16). Catalysed by acetylornithine deacetylase: AWN65_14365.

## Isoleucine biosynthesis, pyruvate => 2-oxobutanoate (module M00535, partly present)
Step 1: Pyruvate => (R)-2-Methylmalate. Reaction R07399. No gene is listed for this step.
Step 2: (R)-2-Methylmalate => 2-Methylmaleate. (R)-2-Methylmalate <=> 2-Methylmaleate + H2O (R03896, EC 4.2.1.35). Catalysed by 3-isopropylmalate/(R)-2-methylmalate dehydratase large subunit: AWN65_09575; 3-isopropylmalate/(R)-2-methylmalate dehydratase small subunit: AWN65_09580.
Step 3: 2-Methylmaleate => D-erythro-3-Methylmalate. 2-Methylmaleate + H2O <=> D-erythro-3-Methylmalate (R03898, EC 4.2.1.35). Catalysed by 3-isopropylmalate/(R)-2-methylmalate dehydratase large subunit: AWN65_09575; 3-isopropylmalate/(R)-2-methylmalate dehydratase small subunit: AWN65_09580.
Step 4: D-erythro-3-Methylmalate => 2-Oxobutanoate. 2-Oxobutanoate + CO2 + NADH + H+ <=> D-erythro-3-Methylmalate + NAD+ (R00994, EC 1.1.1.85). Catalysed by 3-isopropylmalate dehydrogenase: AWN65_09585.

## Further reactions
L-Aspartate => 4-Phospho-L-aspartate. ATP + L-Aspartate <=> ADP + 4-Phospho-L-aspartate (R00480, EC 2.7.2.4). Catalysed by aspartate kinase: AWN65_12110.
4-Phospho-L-aspartate => L-Aspartate 4-semialdehyde. L-Aspartate 4-semialdehyde + Orthophosphate + NADP+ <=> 4-Phospho-L-aspartate + NADPH + H+ (R02291, EC 1.2.1.11). Catalysed by aspartate-semialdehyde dehydrogenase: AWN65_06325.
Links 2-Oxoglutarate + L-Phenylalanine and L-Glutamate + Phenylpyruvate. L-Phenylalanine + 2-Oxoglutarate <=> Phenylpyruvate + L-Glutamate (R00694, EC 2.6.1.1). Catalysed by aspartate aminotransferase: AWN65_01785, AWN65_06075.
Links 2-Oxoglutarate + L-Tyrosine and L-Glutamate + 3-(4-Hydroxyphenyl)pyruvate. L-Tyrosine + 2-Oxoglutarate <=> 3-(4-Hydroxyphenyl)pyruvate + L-Glutamate (R00734, EC 2.6.1.1). Catalysed by aspartate aminotransferase: AWN65_01785, AWN65_06075.
2-Oxoglutarate => Succinyl-CoA. 2-Oxoglutarate + CoA + NAD+ <=> Succinyl-CoA + CO2 + NADH + H+ (R08549, EC 1.2.1.105). Catalysed by 2-oxoglutarate dehydrogenase E1 component: AWN65_13215; dihydrolipoyl dehydrogenase: AWN65_04745, AWN65_06450; 2-oxoglutarate dehydrogenase E2 component (dihydrolipoamide succinyltransferase): AWN65_08035, AWN65_13220.
2-Oxoadipate => Glutaryl-CoA. 2-Oxoadipate + CoA + NAD+ <=> Glutaryl-CoA + CO2 + NADH + H+ (R01933, EC 1.2.1.-). Catalysed by dihydrolipoyl dehydrogenase: AWN65_04745, AWN65_06450; 2-oxoglutarate dehydrogenase E2 component (dihydrolipoamide succinyltransferase): AWN65_08035, AWN65_13220.
Pyruvate => Acetyl-CoA. Pyruvate + CoA + NAD+ <=> Acetyl-CoA + CO2 + NADH + H+ (R00209, EC 1.2.1.104). Catalysed by pyruvate dehydrogenase E1 component subunit alpha: AWN65_09855; pyruvate dehydrogenase E1 component subunit beta: AWN65_11705; dihydrolipoyl dehydrogenase: AWN65_04745, AWN65_06450; pyruvate dehydrogenase E2 component (dihydrolipoyllysine-residue acetyltransferase): AWN65_09850.
3-Methyl-2-oxobutanoic acid => 2-Methylpropanoyl-CoA. 3-Methyl-2-oxobutanoic acid + CoA + NAD+ <=> 2-Methylpropanoyl-CoA + CO2 + NADH + H+ (R01210, EC 1.2.1.25). Catalysed by dihydrolipoyl dehydrogenase: AWN65_04745, AWN65_06450; 2-oxoisovalerate dehydrogenase E1 component: AWN65_05325.
2-Oxobutanoate <=> (S)-2-Aminobutanoate. (S)-2-Aminobutanoate + 2-Oxoglutarate <=> 2-Oxobutanoate + L-Glutamate (R10991, EC 2.6.1.42). Catalysed by branched-chain amino acid aminotransferase: AWN65_07185, AWN65_08895, AWN65_09750.
(S)-3-Methyl-2-oxopentanoic acid => (S)-2-Methylbutanoyl-CoA. (S)-3-Methyl-2-oxopentanoic acid + CoA + NAD+ <=> (S)-2-Methylbutanoyl-CoA + CO2 + NADH + H+ (R03171, EC 1.2.1.25). Catalysed by dihydrolipoyl dehydrogenase: AWN65_04745, AWN65_06450; 2-oxoisovalerate dehydrogenase E1 component: AWN65_05325.
Oxaloacetate <=> L-Aspartate. L-Aspartate + 2-Oxoglutarate <=> Oxaloacetate + L-Glutamate (R00355, EC 2.6.1.1). Catalysed by aspartate aminotransferase: AWN65_01785, AWN65_06075.
alpha-Isopropylmalate => (2R,3S)-3-Isopropylmalate. (2R,3S)-3-Isopropylmalate <=> alpha-Isopropylmalate (R10170, EC 4.2.1.33). Catalysed by 3-isopropylmalate/(R)-2-methylmalate dehydratase large subunit: AWN65_09575; 3-isopropylmalate/(R)-2-methylmalate dehydratase small subunit: AWN65_09580.
(2R,3S)-3-Isopropylmalate => 4-Methyl-2-oxopentanoate. (2R,3S)-3-Isopropylmalate + NAD+ <=> 4-Methyl-2-oxopentanoate + CO2 + NADH + H+ (R10052, EC 1.1.1.85). Catalysed by 3-isopropylmalate dehydrogenase: AWN65_09585.
4-Methyl-2-oxopentanoate <=> L-Leucine. L-Leucine + 2-Oxoglutarate <=> 4-Methyl-2-oxopentanoate + L-Glutamate (R01090, EC 2.6.1.42). Catalysed by branched-chain amino acid aminotransferase: AWN65_07185, AWN65_08895, AWN65_09750.
4-Methyl-2-oxopentanoate => 3-Methylbutanoyl-CoA. 4-Methyl-2-oxopentanoate + CoA + NAD+ <=> 3-Methylbutanoyl-CoA + CO2 + NADH + H+ (R01651, EC 1.2.1.25). Catalysed by dihydrolipoyl dehydrogenase: AWN65_04745, AWN65_06450; 2-oxoisovalerate dehydrogenase E1 component: AWN65_05325.
2-(2'-Methylthio)ethylmalic acid <=> 3-(2'-Methylthio)ethylmalic acid (R08620, EC 4.2.1.170). Catalysed by 3-isopropylmalate/(R)-2-methylmalate dehydratase large subunit: AWN65_09575.
Links 2-Oxo-5-methylthiopentanoic acid and Homomethionine. 2-Oxo-5-methylthiopentanoic acid + L-Amino acid <=> Homomethionine + 2-Oxo acid (R08622, EC 2.6.1.-). Catalysed by branched-chain amino acid aminotransferase: AWN65_07185, AWN65_08895, AWN65_09750.
2-(3'-Methylthio)propylmalic acid <=> 3-(3'-Methylthio)propylmalic acid (R08624, EC 4.2.1.170). Catalysed by 3-isopropylmalate/(R)-2-methylmalate dehydratase large subunit: AWN65_09575.
Links 2-Oxo-6-methylthiohexanoic acid and Dihomomethionine. 2-Oxo-6-methylthiohexanoic acid + L-Amino acid <=> Dihomomethionine + 2-Oxo acid (R08626, EC 2.6.1.-). Catalysed by branched-chain amino acid aminotransferase: AWN65_07185, AWN65_08895, AWN65_09750.
2-(4'-Methylthio)butylmalic acid <=> 3-(4'-Methylthio)butylmalic acid (R08628, EC 4.2.1.170). Catalysed by 3-isopropylmalate/(R)-2-methylmalate dehydratase large subunit: AWN65_09575.
2-(5'-Methylthio)pentylmalic acid <=> 3-(5'-Methylthio)pentylmalic acid (R08634, EC 4.2.1.170). Catalysed by 3-isopropylmalate/(R)-2-methylmalate dehydratase large subunit: AWN65_09575.
2-(6'-Methylthio)hexylmalic acid <=> 3-(6'-Methylthio)hexylmalic acid (R08641, EC 4.2.1.170). Catalysed by 3-isopropylmalate/(R)-2-methylmalate dehydratase large subunit: AWN65_09575.
2-(7'-Methylthio)heptylmalic acid <=> 3-(7'-Methylthio)heptylmalic acid (R08645, EC 4.2.1.170). Catalysed by 3-isopropylmalate/(R)-2-methylmalate dehydratase large subunit: AWN65_09575.

## Modules complete in this genome
Valine/isoleucine biosynthesis, pyruvate => valine / 2-oxobutanoate => isoleucine (M00019)
Citrate cycle, first carbon oxidation, oxaloacetate => 2-oxoglutarate (M00010)
Citrate cycle, second carbon oxidation, 2-oxoglutarate => oxaloacetate (M00011)
Leucine biosynthesis, 2-oxoisovalerate => 2-oxoisocaproate (M00432)
Pyruvate oxidation, pyruvate => acetyl-CoA (M00307)
